A KEGG organism pathway
Organism: Agrobacterium pusense IRBG74 (Prokaryotes > Bacteria > Alphaproteobacteria > Agrobacterium)
Projected from a reference pathway through KEGG orthologs, so not all of it need apply to this organism.
Only part of this genome's gene assignments is listed here.

Reaction sequence 1 (genes listed for only part of it):
1. UDP-N-acetyl-alpha-D-glucosamine => UDP-3-O-(3-hydroxytetradecanoyl)-N-acetylglucosamine. (3R)-3-Hydroxytetradecanoyl-[acyl-carrier protein] + UDP-N-acetyl-alpha-D-glucosamine <=> Acyl-carrier protein + UDP-3-O-(3-hydroxytetradecanoyl)-N-acetylglucosamine (R04567, EC 2.3.1.129). Catalysed by UDP-N-acetylglucosamine acyltransferase: lpxA (BN877_I1370).
2. UDP-3-O-(3-hydroxytetradecanoyl)-N-acetylglucosamine => UDP-3-O-(3-hydroxytetradecanoyl)-D-glucosamine. UDP-3-O-(3-hydroxytetradecanoyl)-N-acetylglucosamine + H2O <=> UDP-3-O-(3-hydroxytetradecanoyl)-D-glucosamine + Acetate (R04587, EC 3.5.1.108). Catalysed by UDP-3-O-[3-hydroxymyristoyl] N-acetylglucosamine deacetylase: lpxC (BN877_I2161).
3. UDP-3-O-(3-hydroxytetradecanoyl)-D-glucosamine => UDP-2,3-bis(3-hydroxytetradecanoyl)glucosamine. UDP-3-O-(3-hydroxytetradecanoyl)-D-glucosamine + (3R)-3-Hydroxytetradecanoyl-[acyl-carrier protein] <=> UDP-2,3-bis(3-hydroxytetradecanoyl)glucosamine + Acyl-carrier protein (R04550, EC 2.3.1.191). Catalysed by UDP-3-O-[3-hydroxymyristoyl] glucosamine N-acyltransferase: lpxD (BN877_I1368).
4. UDP-2,3-bis(3-hydroxytetradecanoyl)glucosamine => Lipid X. UDP-2,3-bis(3-hydroxytetradecanoyl)glucosamine + H2O <=> UMP + Lipid X (R04549, EC 3.6.1.54). Catalysed by UDP-2,3-diacylglucosamine hydrolase: BN877_I1371.
5. UDP-2,3-bis(3-hydroxytetradecanoyl)glucosamine + Lipid X => Lipid A disaccharide. UDP-2,3-bis(3-hydroxytetradecanoyl)glucosamine + Lipid X <=> UDP + Lipid A disaccharide (R04606, EC 2.4.1.182). Catalysed by lipid-A-disaccharide synthase: lpxB (BN877_I1372).
6. Lipid A disaccharide => 2,3,2'3'-Tetrakis(3-hydroxytetradecanoyl)-D-glucosaminyl-1,6-beta-D-glucosamine 1,4'-bisphosphate. ATP + Lipid A disaccharide <=> ADP + 2,3,2'3'-Tetrakis(3-hydroxytetradecanoyl)-D-glucosaminyl-1,6-beta-D-glucosamine 1,4'-bisphosphate (R04657, EC 2.7.1.130). Catalysed by tetraacyldisaccharide 4'-kinase: lpxK (BN877_I0673).
7. 2,3,2'3'-Tetrakis(3-hydroxytetradecanoyl)-D-glucosaminyl-1,6-beta-D-glucosamine 1,4'-bisphosphate => 3-Deoxy-D-manno-octulosonyl-lipid IV(A). 2,3,2'3'-Tetrakis(3-hydroxytetradecanoyl)-D-glucosaminyl-1,6-beta-D-glucosamine 1,4'-bisphosphate + CMP-3-deoxy-D-manno-octulosonate <=> 3-Deoxy-D-manno-octulosonyl-lipid IV(A) + CMP (R04658, EC 2.4.99.12). Catalysed by 3-deoxy-D-manno-octulosonic-acid transferase: kdtA (BN877_I0671).
8. 3-Deoxy-D-manno-octulosonyl-lipid IV(A) => KDO2-lipid IVA. 3-Deoxy-D-manno-octulosonyl-lipid IV(A) + CMP-3-deoxy-D-manno-octulosonate <=> KDO2-lipid IVA + CMP (R05074, EC 2.4.99.13). Catalysed by 3-deoxy-D-manno-octulosonic-acid transferase: kdtA.
9. KDO2-lipid IVA => Lauroyl-KDO2-lipid IV(A). Dodecanoyl-[acyl-carrier protein] + KDO2-lipid IVA <=> Lauroyl-KDO2-lipid IV(A) + Acyl-carrier protein (R05146, EC 2.3.1.241). Catalysed by Kdo2-lipid IVA lauroyltransferase/acyltransferase: BN877_I1559.
10. Lauroyl-KDO2-lipid IV(A) => KDO2-lipid A. Reaction R05075.

Further reactions:
- 1-Dephospho-KDO2-lipid A => 1-PEtN-KDO2-lipid A. Phosphatidylethanolamine + 1-Dephospho-KDO2-lipid A <=> Diacylglycerol + 1-PEtN-KDO2-lipid A (R12202, EC 2.7.8.43). Catalysed by lipid A ethanolaminephosphotransferase: BN877_II1146.
- KDO2-lipid A => KDO2-lipid A 1-(2-aminoethyl diphosphate). Phosphatidylethanolamine + KDO2-lipid A <=> Diacylglycerol + KDO2-lipid A 1-(2-aminoethyl diphosphate) (R11555, EC 2.7.8.43). Catalysed by lipid A ethanolaminephosphotransferase: BN877_II1146.
- KDO2-lipid A 1-(2-aminoethyl diphosphate) => KDO2-lipid A 1,4'-bis(2-aminoethyl diphosphate). Phosphatidylethanolamine + KDO2-lipid A 1-(2-aminoethyl diphosphate) <=> Diacylglycerol + KDO2-lipid A 1,4'-bis(2-aminoethyl diphosphate) (R11557, EC 2.7.8.43). Catalysed by lipid A ethanolaminephosphotransferase: BN877_II1146.
- Octadecanoyl-[acyl-carrier protein] + H. pylori KDO2-lipid IVA <=> Stearoyl-KDO2-lipid IVA + Acyl-carrier protein (R12193, EC 2.3.1.-). Catalysed by Kdo2-lipid IVA lauroyltransferase/acyltransferase: BN877_I1559.
- 3-Deoxy-D-manno-octulosonyl-lipid IV(A) + CMP-3-deoxy-D-manno-octulosonate <=> Di[3-deoxy-D-manno-octulosonyl]-lipid IV(A) + CMP (R06285, EC 2.4.99.13). Catalysed by 3-deoxy-D-manno-octulosonic-acid transferase: kdtA.

This pathway is Lipopolysaccharide biosynthesis - Agrobacterium pusense IRBG74.
KEGG pathway rir00540
Class: Metabolism > Glycan biosynthesis and metabolism
